One subsystem of AGORA2 Klebsiella pneumoniae UHKPC22, a genome-scale metabolic model of Klebsiella pneumoniae UHKPC22, version 2.01: 13 reactions and 28 genes.
Reactions are grouped by the subsystem they have in other AGORA2 strains.

1. Alanyl Aminopeptidase (Cys-Gly), EC 3.4.11.1, 3.4.11.2, 3.4.11.23, 3.4.13.-, 3.4.13.18
   L-cysteinylglycine + H2O → L-cysteine + Glycine  (cytoplasm)
   Genes: HK38_RS11270 or WP_002904806.1 or HK38_RS26065 or HK38_RS23965 or HK38_RS18415 or HK38_RS19190 or HK38_RS06035 or WP_002913953.1 or HK38_RS08725 or HK38_RS06035

2. Gamma-Glutamylcysteine Synthetase, EC 6.3.2.2
   ATP + L-cysteine + L-glutamate → ADP + gamma-L-Glutamyl-L-cysteine + H+ + phosphate  (cytoplasm)
   Genes: WP_002914353.1 or HK38_RS16180

3. Glutathione Synthetase, EC 6.3.2.3
   ATP + gamma-L-Glutamyl-L-cysteine + Glycine → ADP + Reduced glutathione + H+ + phosphate  (cytoplasm)
   Genes: HK38_RS01605

4. Glutathione: 15-HPETE oxidoreductase
   15(S)-HPETE(1-) + 2 Reduced glutathione ⇌ Oxidized glutathione + H2O + (15S)-15-Hydroxy-5,8,11-cis-13-trans-eicosatetraenoate  (cytoplasm)
   Genes: WP_002909084.1 or WP_002901230.1 or HK38_RS13005

5. glutathione disulfide reductase, EC 1.8.1.7
   2 Reduced glutathione + NADP+ ⇌ Oxidized glutathione + H+ + NADPH  (cytoplasm)
   Genes: HK38_RS06485

6. Glutathione Peroxidase, EC 1.11.1.9
   2 Reduced glutathione + Hydrogen peroxide → Oxidized glutathione + 2 H2O  (cytoplasm)
   Genes: HK38_RS13005 or WP_002909084.1 or WP_002901230.1 or WP_002909084.1 or WP_002901230.1 or HK38_RS13005

7. Glutathione:poly(4-glutamyl-cysteinyl)glycine 4-glutamylcysteinyltransferase
   (gamma-Glutamylcysteine)n-glycine + Reduced glutathione ⇌ [Glu(-Cys)]n+1-Gly + Glycine  (cytoplasm)
   Genes: WP_004151873.1 or WP_004151413.1

8. (5-L-Glutamyl)-L-Amino-Acid 5-Glutamyltransferase (Cyclizing), EC 2.3.2.4
   gamma-L-Glutamyl-L-cysteine → 5-oxoprolinate + L-cysteine  (cytoplasm)
   Genes: WP_002886724.1 or WP_002910650.1

9. 5-Oxoproline Amidohydrolase (ATP-Hydrolysing) (Ir), EC 3.5.2.9
   5-oxoprolinate + ATP + 2 H2O → ADP + L-glutamate + H+ + phosphate  (cytoplasm)
   Genes: WP_002916572.1 or WP_004151024.1 or HK38_RS01645

10. (5-Glutamyl)-peptide:amino-acid 5-glutamyltransferase, EC 2.3.2.2
   L-3-Cyanoalanine + L-glutamate + H+ ⇌ gamma-Glutamyl-beta-cyanoalanine + H2O  (cytoplasm)
   Genes: HK38_RS18855 or HK38_RS22525

11. (5-Glutamyl)-peptide:amino-acid 5-glutamyltransferase, EC 2.3.2.2
   L-3-Cyanoalanine + L-glutamate + 2 H+ → gamma-Glutamyl-3-aminopropiononitrile + CO2 + H2O  (cytoplasm)
   Genes: HK38_RS18855 or HK38_RS22525

12. Gamma-glutamyltransferase, EC 2.3.2.2
   L-cysteinylglycine + L-glutamate → Reduced glutathione + H2O  (cytoplasm)
   Genes: HK38_RS18855 or HK38_RS22525

13. trypanothione:hydroperoxide oxidoreductase
   N1,N8-Bis(glutathionyl)spermidine + Hydroperoxide ⇌ H2O + ROH + Trypanothione disulfide  (cytoplasm)
   Genes: WP_002906030.1 or WP_002890386.1 or WP_002913805.1

Genes: HK38_RS18855, HK38_RS22525, HK38_RS11270, WP_002904806.1, HK38_RS26065, HK38_RS23965, HK38_RS18415, HK38_RS19190, HK38_RS06035, WP_002913953.1, HK38_RS08725, WP_002914353.1, HK38_RS16180, WP_002909084.1, WP_002901230.1, HK38_RS13005, HK38_RS06485, HK38_RS01605, WP_002916572.1, WP_004151024.1, HK38_RS01645, WP_004151873.1, WP_004151413.1, WP_002906030.1, WP_002890386.1, WP_002913805.1, WP_002886724.1, WP_002910650.1

Subsystem: Glutathione metabolism